Propanoate metabolism in Ligilactobacillus salivarius
Subsystem of Lactobacillus salivarius strain JCM 1044 (Tjmoutinho/Lactobacillus), a genome-scale metabolic model of Ligilactobacillus salivarius. It holds 8 reactions and 10 genes.
The model file names no subsystems; reactions are grouped by the subsystem or pathway that their identifiers have in BiGG, VMH, KEGG or MetaCyc, so a group may be only a fragment of its pathway.

1. (S)-2-Methyl-3-oxopropanoyl-CoA:pyruvate carboxyltransferase, EC 2.1.3.1
   Pyruvate + D-methylmalonyl-CoA ⇌ Oxaloacetate + Propionyl-CoA  (cytosol)
   Genes: 1624__SBML_DOT5SBML_DOT__peg_._1414

2. Malonyl-CoA:pyruvate carboxytransferase, EC 2.1.3.1
   Pyruvate + Malonyl-CoA ⇌ Acetyl-CoA + Oxaloacetate  (cytosol)
   Genes: 1624__SBML_DOT5SBML_DOT__peg_._1414

3. propanoyl-CoA:formate C-propanoyltransferase, EC 2.3.1.-, 2.3.1.54
   CoA + 2-Oxobutyrate ⇌ Formate + Propionyl-CoA  (cytosol)
   Genes: 1624__SBML_DOT5SBML_DOT__peg_._1191

4. propanoyl-CoA:phosphate propanoyltransferase, EC 2.3.1.-, 2.3.1.222, 2.3.1.8
   Phosphate + Propionyl-CoA ⇌ CoA + Propionyl phosphate  (cytosol)
   Genes: 1624__SBML_DOT5SBML_DOT__peg_._499

5. ATP:propanoate phosphotransferase, EC 2.7.2.1, 2.7.2.15
   ATP + Propionate ⇌ ADP + Propionyl phosphate  (cytosol)
   Genes: 1624__SBML_DOT5SBML_DOT__peg_._459 or 1624__SBML_DOT5SBML_DOT__peg_._654

6. 3-oxopropanoate:NADP+ oxidoreductase (CoA-malonylating), EC 1.2.1.-, 1.2.1.18, 1.2.1.75
   NADP + CoA + 3-Oxopropanoate ⇌ NADPH + H+ + Malonyl-CoA  (cytosol)
   Genes: 1624__SBML_DOT5SBML_DOT__peg_._1470

7. (S)-Methylmalonyl-CoA hydrolase, EC 3.1.2.17
   H2O + D-methylmalonyl-CoA ⇌ CoA + H+ + Methylmalonate  (cytosol)
   Genes: 1624__SBML_DOT5SBML_DOT__peg_._1036

8. 2-Hydroxybutyrate:NAD+ oxidoreductase, EC 1.1.1.27
   NAD + 2-Hydroxybutyrate ⇌ NADH + H+ + 2-Oxobutyrate  (cytosol)
   Genes: 1624__SBML_DOT5SBML_DOT__peg_._1761 or 1624__SBML_DOT5SBML_DOT__peg_._696 or 1624__SBML_DOT5SBML_DOT__peg_._913

Genes: 1624__SBML_DOT5SBML_DOT__peg_._1414, 1624__SBML_DOT5SBML_DOT__peg_._1191, 1624__SBML_DOT5SBML_DOT__peg_._1470, 1624__SBML_DOT5SBML_DOT__peg_._499, 1624__SBML_DOT5SBML_DOT__peg_._459, 1624__SBML_DOT5SBML_DOT__peg_._654, 1624__SBML_DOT5SBML_DOT__peg_._1036, 1624__SBML_DOT5SBML_DOT__peg_._1761, 1624__SBML_DOT5SBML_DOT__peg_._696, 1624__SBML_DOT5SBML_DOT__peg_._913